Path2Models BMID000000141203: Reactions with no subsystem (part 1 of 4)
Organism: Haemophilus somnus (strain 2336)
581 reactions and 353 genes.

- H2O + cystathionine <-> homocysteine zwitterion + NH4(+) + pyruvate in the intracellular. Cystathionine L-homocysteine-lyase (deaminating) (EC 4.4.1.8), encoded by metC or HSM_RS06520.
- H(+) + 2 L-methionine zwitterion <-> S-methyl-L-methionine zwitterion + homocysteine zwitterion in the intracellular. MNXR2930_i (EC 2.1.1.10), encoded by MetaCyc_GHWT_884_MONOMER.
- 2 H(+) + carbamoyl phosphate(2-) + 2 ADP + phosphate <-> NH4(+) + 2 ATP + bicarbonate in the intracellular. R07641 (EC 6.3.4.16, 6.3.5.5), no gene assigned.
- ATP + bicarbonate + Holo-[carboxylase] <-> Carboxybiotin-carboxyl-carrier protein + ADP + phosphate in the intracellular. biotin-carboxyl-carrier-protein:carbon-dioxide ligase (ADP-forming) (EC 6.3.4.14), encoded by accC or accD or accA or accB.
- acetyl-CoA(4-) + Carboxybiotin-carboxyl-carrier protein <-> malonyl-CoA(5-) + Holo-[carboxylase] in the intracellular. Acetyl-CoA:carbon-dioxide ligase (ADP-forming) (EC 6.4.1.2), encoded by accD or accA or accB or accC.
- H(+) + ADP + phosphate + malonyl-CoA <-> acetyl-CoA(4-) + ATP + bicarbonate in the intracellular. MNXR61852_i (EC 6.4.1.2), encoded by MetaCyc_GHWT_1395_MONOMER or MetaCyc_GHWT_1445_MONOMER or MetaCyc_GHWT_1645_MONOMER or MetaCyc_GHWT_1646_MONOMER.
- H(+) + a carboxylated-biotinylated [BCCP dimer] + ADP + phosphate <-> ATP + bicarbonate + a biotinylated [BCCP dimer] in the intracellular. MNXR20175_i (EC 6.3.4.14), encoded by MetaCyc_GHWT_1646_MONOMER.
- H(+) + NADH(2-) + bicarbonate + propanoyl-CoA <-> CoA + H2O + 2-methyl-3-oxopropanoate + NAD(+) in the intracellular. MNXR61460_i (EC 1.2.1.27), encoded by MetaCyc_GHWT_437_MONOMER.
- CoA + pyruvate + NAD(+) <-> NADH(2-) + CO(2) + acetyl-CoA(4-) in the intracellular. pyruvate:NAD+ 2-oxidoreductase (CoA-acetylating) (EC 1.2.1.-, 1.2.1.51, 1.2.4.1, 1.8.1.4, 2.3.1.12), encoded by aceE or aceF or lpdA or pflB or MetaCyc_GHWT_1046_MONOMER.
- CoA + a ribosomal protein-N-acetyl-L-alanine <-> acetyl-CoA(4-) + a ribosomal protein-L-alanine in the intracellular. MNXR19372_i (EC 2.3.1.128), encoded by MetaCyc_GHWT_1822_MONOMER.
- CoA + a [pyruvate dehydrogenase E2 protein] N6-S-acetyldihydrolipoyl-L-lysine <-> a [pyruvate dehydrogenase E2 protein] N6-dihydrolipoyl-L-lysine + acetyl-CoA(4-) in the intracellular. MNXR24111_i (EC 2.3.1.12), encoded by MetaCyc_GHWT_1046_MONOMER.
- H(+) + NADH(2-) + a [pyruvate dehydrogenase E2 protein] N6-lipoyl-L-lysine <-> a [pyruvate dehydrogenase E2 protein] N6-dihydrolipoyl-L-lysine + NAD(+) in the intracellular. MNXR24110_i (EC 1.8.1.4), encoded by MetaCyc_GHWT_1046_MONOMER.
- CoA + 2-oxoglutarate + NAD(+) <-> NADH(2-) + CO(2) + succinyl-CoA(5-) in the intracellular. 2-Oxoglutarate dehydrogenase complex (EC 1.2.1.52, 1.2.4.2, 1.8.1.4, 2.3.1.61), encoded by lpdA or odhB or sucA.
- 2 H(+) + 2-oxoglutarate + Enzyme N6-(lipoyl)lysine <-> CO(2) + [Dihydrolipoyllysine-residue succinyltransferase] S-succinyldihydrolipoyllysine in the intracellular. 2-oxoglutarate:[dihydrolipoyllysine-residue succinyltransferase]-lipoyllysine 2-oxidoreductase (decarboxylating, acceptor-succinylating) (EC 1.2.4.2), encoded by lpdA or odhB or sucA.
- NAD(+) + (2R,3S)-3-isopropylmalate(2-) <-> NADH(2-) + CO(2) + 4-methyl-2-oxopentanoate in the intracellular. RXN-13158.c (EC 1.1.1.85), encoded by leuB or MetaCyc_GHWT_737_MONOMER.
- a 3-oxo-glutaryl-[acp] methyl ester + CoA + CO(2) <-> a malonyl-[acp] + malonyl-CoA methyl ester in the intracellular. MNXR62388_i (EC 2.3.1.180), no gene assigned.
- CoA + CO(2) + an acetoacetyl-[acp] <-> acetyl-CoA(4-) + a malonyl-[acp] in the intracellular. MNXR19386_i (EC 2.3.1.180), encoded by MetaCyc_GHWT_1038_MONOMER.
- a cis-Δ3-decenoyl-[acp] + a malonyl-[acp] <-> a 3-oxo-cis-Δ5-dodecenoyl-[acp] + CO(2) + holo-[acyl-carrier protein] in the intracellular. MNXR37931_i, encoded by MetaCyc_GHWT_1038_MONOMER.
- H(+) + a 3-oxo-cis-Δ5-dodecenoyl-[acp] + NADPH <-> a 3R-hydroxy cis Δ5-dodecenoyl-[acp] + NADP(+) in the intracellular. MNXR24130_i (EC 1.1.1.100), no gene assigned.
- a trans-Δ3-cis-Δ5-dodecenoyl-[acp] + H2O <-> a 3R-hydroxy cis Δ5-dodecenoyl-[acp] in the intracellular. MNXR24131_i (EC 4.2.1.59), no gene assigned.
- 2 H(+) + NADPH + 4-oxo-4-(pyridin-3-yl)butanoate <-> 4-oxo-4-(pyridin-3-yl)butanal + H2O + NADP(+) in the intracellular. 3-succinoylsemialdehyde-pyridine dehydrogenase (EC 1.2.1.83), no gene assigned.
- H2O + dioxygen + pseudooxynicotine <-> 4-oxo-4-(pyridin-3-yl)butanal + hydrogen peroxide + methylammonium in the intracellular. pesudooxynicotine oxidase (EC 1.4.3.24), no gene assigned.
- H(+) + a 3-oxo-cis-Δ7-tetradecenoyl-[acp] + NADPH <-> a 3R-hydroxy cis Δ7-tetradecenoyl-[acp] + NADP(+) in the intracellular. MNXR20965_i (EC 1.1.1.100), no gene assigned.
- a 3R-hydroxy cis Δ7-tetradecenoyl-[acp] <-> a trans-Δ3-cis-Δ7-tetradecenoyl-[acp] + H2O in the intracellular. MNXR20966_i (EC 4.2.1.59), no gene assigned.
- H(+) + a trans-Δ3-cis-Δ7-tetradecenoyl-[acp] + NADPH <-> a cis-Δ7-tetradecenoyl-[acp] + NADP(+) in the intracellular. MNXR20967_i (EC 1.3.1.10), no gene assigned.
- a 3-oxo-cis-Δ9-hexadecenoyl-[acp] + CO(2) + holo-[acyl-carrier protein] <-> a cis-Δ7-tetradecenoyl-[acp] + a malonyl-[acp] in the intracellular. MNXR37316_i (EC 2.3.1.41), encoded by MetaCyc_GHWT_32_MONOMER.
- a 3-oxo-cis-vaccenoyl-[acp] + CO(2) + holo-[acyl-carrier protein] <-> a palmitoleoyl-[acp] + a malonyl-[acp] in the intracellular. MNXR36778_i (EC 2.3.1.179), no gene assigned.
- H2O + a palmitoleoyl-[acp] <-> H(+) + holo-[acyl-carrier protein] + palmitoleate in the intracellular. MNXR37888_i (EC 3.1.2.14), no gene assigned.
- H2O + a stearoyl-[acp] <-> H(+) + stearate + holo-[acyl-carrier protein] in the intracellular. MNXR63775_i (EC 3.1.2.14), no gene assigned.
- holo-[acyl-carrier protein] + Kdo2-lipid A(6-) <-> (KDO)2-(lauroyl)-lipid IVA + a myristoyl-[acp] in the intracellular. MNXR37201_i (EC 2.3.1.-), encoded by MetaCyc_GHWT_371_MONOMER or MetaCyc_GHWT_2046_MONOMER.
- H(+) + NADH(2-) + a trans tetradec-2-enoyl-[acp] <-> a myristoyl-[acp] + NAD(+) in the intracellular. MNXR23953_i (EC 1.3.1.9), no gene assigned.
- (KDO)2-(palmitoleoyl-myristoyl)-lipid A + holo-[acyl-carrier protein] <-> a myristoyl-[acp] + (KDO)2-(palmitoleoyl)-lipid IVA in the intracellular. MNXR37202_i (EC 2.3.1.-), encoded by MetaCyc_GHWT_371_MONOMER.
- H(+) + a myristoyl-[acp] + malonyl-CoA <-> CoA + CO(2) + a 3-oxo-palmitoyl-[acp] in the intracellular. MNXR63797_i (EC 2.3.1.41), encoded by MetaCyc_GHWT_2034_MONOMER or MetaCyc_GHWT_2037_MONOMER or MetaCyc_GHWT_32_MONOMER.
- CO(2) + a 3-oxo-palmitoyl-[acp] + holo-[acyl-carrier protein] <-> a myristoyl-[acp] + a malonyl-[acp] in the intracellular. MNXR37885_i (EC 2.3.1.41), no gene assigned.
- CO(2) + a 3-oxo-myristoyl-[acp] + holo-[acyl-carrier protein] <-> a dodecanoyl-[acp] + a malonyl-[acp] in the intracellular. MNXR37884_i (EC 2.3.1.41), encoded by MetaCyc_GHWT_32_MONOMER.
- CO(2) + a 3-oxo-octanoyl-[acp] + holo-[acyl-carrier protein] <-> a malonyl-[acp] + a hexanoyl-[acp] in the intracellular. MNXR37881_i (EC 2.3.1.41), encoded by MetaCyc_GHWT_32_MONOMER.
- CoA + CO(2) + a 3-oxo-behenoyl-[acp] <-> icosanoyl-CoA(4-) + a malonyl-[acp] in the intracellular. MNXR24531_i (EC 2.3.1.41), encoded by MetaCyc_GHWT_1038_MONOMER or MetaCyc_GHWT_2034_MONOMER or MetaCyc_GHWT_2037_MONOMER or MetaCyc_GHWT_32_MONOMER.
- CO(2) + a 3-oxo-decanoyl-[acp] + holo-[acyl-carrier protein] <-> an octanoyl-[acp] + a malonyl-[acp] in the intracellular. MNXR37882_i (EC 2.3.1.41), encoded by MetaCyc_GHWT_32_MONOMER.
- H(+) + NADH(2-) + a trans oct-2-enoyl-[acp] <-> an octanoyl-[acp] + NAD(+) in the intracellular. MNXR23950_i (EC 1.3.1.9), no gene assigned.
- an octanoyl-[acp] + lipoylprotein <-> a [lipoyl-carrier protein] N6-octanoyl-L-lysine + holo-[acyl-carrier protein] in the intracellular. MNXR63989_i (EC 2.3.1.181), encoded by MetaCyc_GHWT_193_MONOMER.
- ATP + octanoate + lipoylprotein <-> diphosphate(3-) + AMP + a [lipoyl-carrier protein] N6-octanoyl-L-lysine in the intracellular. MNXR63877_i, no gene assigned.
- 2 5'-deoxyadenosine + 2 L-methionine zwitterion + a [lipoyl-carrier protein] N6-lipoyl-L-lysine <-> 2 S-adenosyl-L-methionine + a [lipoyl-carrier protein] N6-octanoyl-L-lysine + 2 hydrogen sulfide in the intracellular. MNXR63990_i (EC 2.8.1.8), encoded by MetaCyc_GHWT_192_MONOMER.
- H(+) + 2-O-methyluridine2552 in 23S rRNA + S-adenosyl-L-homocysteine <-> uridine2552 in 23S rRNA + S-adenosyl-L-methionine in the intracellular. MNXR62487_i (EC 2.1.1.166), encoded by MetaCyc_GHWT_1210_MONOMER.
- H(+) + S-adenosyl-L-homocysteine + tRNA containing 5-methylaminomethyl-2-thiouridylate <-> S-adenosyl-L-methionine + a tRNA containing 5-aminomethyl-2-thiouridine in the intracellular. S-adenosyl-L-methionine:tRNA 5-methylaminomethyl-2-thiouridine methyltransferase (EC 2.1.1.61), encoded by MetaCyc_GHWT_1037_MONOMER or MetaCyc_GHWT_1877_MONOMER.
- S-adenosyl-L-homocysteine + N7-methylguanine46 in tRNA <-> guanine46 in tRNA + S-adenosyl-L-methionine in the intracellular. MNXR24845_i (EC 2.1.1.33), encoded by MetaCyc_GHWT_1868_MONOMER.
- 5'-deoxy-5'-fluoroadenosine + L-methionine zwitterion <-> S-adenosyl-L-methionine + fluoride in the intracellular. S-adenosyl-L-methionine:fluoride adenosyltransferase (EC 2.5.1.63), no gene assigned.
- H(+) + DNA-6-Methyl-Amino-Purines + S-adenosyl-L-homocysteine <-> DNA-Adenines + S-adenosyl-L-methionine in the intracellular. R02961 (EC 2.1.1.72), encoded by MetaCyc_GHWT_269_MONOMER or MetaCyc_GHWT_1099_MONOMER.
- H(+) + 5-methyluracil747 in 23S rRNA + S-adenosyl-L-homocysteine <-> uracil747 in 23S rRNA + S-adenosyl-L-methionine in the intracellular. MNXR57399_i (EC 2.1.1.189), encoded by MetaCyc_GHWT_2029_MONOMER.
- S-adenosyl-L-methionine + a reduced flavodoxin + a [formate C acetyltransferase]-glycine <-> a [formate C acetyltransferase]-glycin -2-yl radical + a flavodoxin semiquinone + 5'-deoxyadenosine + L-methionine zwitterion in the intracellular. MNXR49917_i (EC 1.97.1.4), encoded by MetaCyc_GHWT_1064_MONOMER.
- S-adenosyl-L-methionine + an inactive ribonucleoside triphosphate reductase <-> an active ribonucleoside triphosphate reductase + 5'-deoxyadenosine + L-methionine zwitterion in the intracellular. MNXR20781_i (EC 1.97.1.-), encoded by MetaCyc_GHWT_549_MONOMER.
- H(+) + S-adenosyl-L-homocysteine + 5'-deoxyadenosine + L-methionine zwitterion + an unsulfurated sulfur acceptor + 2-methylthio-N-6-isopentyl adenosine-37 tRNA <-> 2 S-adenosyl-L-methionine + N-6-isopentyl adenosine-37 tRNA + S-sulfanyl-[acceptor] in the intracellular. MNXR49860_i (EC 2.8.1.-), encoded by MetaCyc_GHWT_1612_MONOMER.
- an L-cysteine desulfurase + S-sulfanyl-[acceptor] <-> an [L-cysteine desulfurase]-S-sulfanyl-L-cysteine + a sulfur acceptor in the intracellular. MNXR49618_i, encoded by MetaCyc_GHWT_160_MONOMER.
- L-cysteine zwitterion + an L-cysteine desulfurase <-> L-alanine zwitterion + an [L-cysteine desulfurase]-S-sulfanyl-L-cysteine in the intracellular. MNXR24160_i (EC 2.8.1.7), encoded by MetaCyc_GHWT_160_MONOMER.
- AMP + an L-cysteine desulfurase + a thiocarboxy-adenylated-[ThiS-Protein] <-> an [L-cysteine desulfurase]-S-sulfanyl-L-cysteine + a carboxy-adenylated-[ThiS sulfur-carrier protein] in the intracellular. MNXR22265_i, no gene assigned.
- a carboxy-adenylated small subunit of molybdopterin synthase + an [L-cysteine desulfurase]-S-sulfanyl-L-cysteine <-> a thiocarboxylated small subunit of molybdopterin synthase + AMP + an L-cysteine desulfurase in the intracellular. MNXR22178_i (EC 2.8.1.11), no gene assigned.
- 2 a small subunit of molybdopterin synthase + molybdopterin(3-) <-> 2 a thiocarboxylated small subunit of molybdopterin synthase + precursor Z + H2O in the intracellular. MNXR63500_i (EC 2.8.1.12), encoded by MetaCyc_GHWT_1545_MONOMER or MetaCyc_GHWT_1546_MONOMER.
- diphosphate(3-) + precursor Z <-> GTP in the intracellular. MNXR9544_i (EC 4.1.99.18), encoded by MetaCyc_GHWT_1548_MONOMER.
- diphosphate(3-) + a carboxy-adenylated-[ThiS sulfur-carrier protein] <-> a ThiS sulfur-carrier protein + ATP in the intracellular. MNXR24017_i (EC 2.7.7.73), no gene assigned.
- 2-iminoacetate + 1-deoxy-D-xylulose 5-phosphate(2-) + a thiocarboxy-adenylated-[ThiS-Protein] <-> a ThiS sulfur-carrier protein + 2 H2O + (R,Z)- 2-(2-carboxy-4-methylthiazol-5(2H)-ylidene)ethyl phosphate in the intracellular. MNXR24802_i (EC 2.8.1.10), no gene assigned.
- 2 H(+) + 2-Methyl-4-amino-5-hydroxymethylpyrimidine diphosphate + (R,Z)- 2-(2-carboxy-4-methylthiazol-5(2H)-ylidene)ethyl phosphate <-> diphosphate(3-) + CO(2) + thiamine(1+) monophosphate(2-) in the intracellular. MNXR62641_i (EC 2.5.1.3), no gene assigned.
- 2 H(+) + 2-Methyl-4-amino-5-hydroxymethylpyrimidine diphosphate + 2-(2-carboxy-4-methylthiazol-5-yl)ethyl phosphate <-> diphosphate(3-) + CO(2) + thiamine(1+) monophosphate(2-) in the intracellular. MNXR62640_i (EC 2.5.1.3), no gene assigned.
- D-threo-isocitrate(3-) + NADP(+) <-> CO(2) + 2-oxoglutarate + NADPH in the intracellular. MNXR3069_i (EC 1.1.1.42), encoded by MetaCyc_GHWT_1844_MONOMER.
- H(+) + 2-oxoglutarate <-> CO(2) + 4-oxobutanoate in the intracellular. 2-Oxoglutarate carboxy-lyase (EC 4.1.1.71), encoded by MetaCyc_GHWT_1002_MONOMER.
- H2O + pyruvate + L-glutamine residue <-> CO(2) + an ubiquinol + acetate in the intracellular. MNXR62394_i (EC 1.2.5.1), encoded by MetaCyc_GHWT_1046_MONOMER.
- ethanol + L-glutamine residue <-> an ubiquinol + acetaldehyde in the intracellular. MNXR62271_i (EC 1.1.5.5), encoded by MetaCyc_GHWT_1767_MONOMER or MetaCyc_GHWT_1784_MONOMER or MetaCyc_GHWT_1958_MONOMER.
- L-glutamine residue + sn-glycerol 3-phosphate(2-) <-> an ubiquinol + glycerone phosphate in the intracellular. MNXR63900_i (EC 1.1.5.3), encoded by MetaCyc_GHWT_1798_MONOMER or MetaCyc_GHWT_1800_MONOMER.
- H(+) + an ubiquinol + S-adenosyl-L-homocysteine <-> S-adenosyl-L-methionine + a demethylated ubiquinol in the intracellular. MNXR21696_i (EC 2.1.1.64), encoded by MetaCyc_GHWT_1619_MONOMER.
- H(+) + S-adenosyl-L-homocysteine + a tRNA containing 5-methyluridine54 <-> S-adenosyl-L-methionine + a tRNA uridine54 in the intracellular. MNXR64212_i (EC 2.1.1.35), encoded by MetaCyc_GHWT_184_MONOMER.
- H(+) + S-adenosyl-L-homocysteine + ubiquinol-10 <-> S-adenosyl-L-methionine + 3-demethylubiquinol-10 in the intracellular. MNXR23725_i (EC 2.1.1.64), encoded by MetaCyc_GHWT_1619_MONOMER.
- H(+) + S-adenosyl-L-homocysteine + menaquinol-8 <-> S-adenosyl-L-methionine + 2-demethylmenaquinol-8 in the intracellular. MNXR710_i (EC 2.1.1.163), encoded by MetaCyc_GHWT_1695_MONOMER.
- H(+) + 1,4-dihydroxy-2-naphthoate + all-trans-Octaprenyl diphosphate <-> diphosphate(3-) + CO(2) + 2-demethylmenaquinol-8 in the intracellular. MNXR55224_i (EC 2.5.1.74), encoded by MetaCyc_GHWT_89_MONOMER.
- H(+) + pyruvate + a [pyruvate dehydrogenase E2 protein] N6-lipoyl-L-lysine <-> CO(2) + a [pyruvate dehydrogenase E2 protein] N6-S-acetyldihydrolipoyl-L-lysine in the intracellular. MNXR24112_i (EC 1.2.4.1), encoded by MetaCyc_GHWT_1046_MONOMER.
- Thiamine diphosphate + a [pyruvate dehydrogenase E2 protein] N6-S-acetyldihydrolipoyl-L-lysine <-> a [pyruvate dehydrogenase E2 protein] N6-lipoyl-L-lysine + 2-Hydroxyethyl-ThPP in the intracellular. MNXR62612_i, encoded by MetaCyc_GHWT_1046_MONOMER.
- pyruvate + 2-Hydroxyethyl-ThPP <-> H(+) + 2-acetyllactate + Thiamine diphosphate in the intracellular. 2-Acetolactate pyruvate-lyase (carboxylating) (EC 2.2.1.6), encoded by ilvG or ilvM.
- H(+) + 2-acetyllactate + an oxidized electron acceptor <-> CO(2) + butane-2,3-dione + AH2 in the intracellular. MNXR63289_i, no gene assigned.
- AH2 + fumarate(2-) <-> succinate(2-) + an oxidized electron acceptor in the intracellular. succinate:acceptor oxidoreductase (EC 1.3.99.1), encoded by frdD or frdC or HSM_RS04010 or frdA or MetaCyc_GHWT_804_MONOMER or MetaCyc_GHWT_805_MONOMER or MetaCyc_GHWT_809_MONOMER or MetaCyc_GHWT_806_MONOMER or MetaCyc_GHWT_807_MONOMER.
- H(+) + AH2 + N-methylmyosmine <-> (S)-nicotine + an oxidized electron acceptor in the intracellular. MNXR62777_i (EC 1.3.99.-), no gene assigned.
- H2O + an oxidized electron acceptor + 4-oxo-4-(pyridin-3-yl)butanoate <-> AH2 + 4-(6-hydroxypyridin-3-yl)-4-oxobutanoate in the intracellular. MNXR62780_i, no gene assigned.
- H(+) + NADPH + an oxidized electron acceptor <-> AH2 + NADP(+) in the intracellular. NADPH:acceptor oxidoreductase (EC 1.6.99.1, 1.6.99.6), encoded by MetaCyc_GHWT_213_MONOMER or MetaCyc_GHWT_1641_MONOMER.
- AH2 + (2E)-3-[(3aS,4S,5R,7aS)-5-hydroxy-7a-methyl-1-oxo-octahydro-1H-inden-4-yl]prop-2-enoyl-CoA <-> 5-hydroxy-3-[(3aS,4S,5R,7aS)-7a-methyl-1,5-dioxo-octahydro-1H-inden-4-yl]propanoyl-CoA + an oxidized electron acceptor in the intracellular. MNXR62680_i (EC 1.3.99.-), no gene assigned.
- H(+) + NADPH + 3-[(3aS,4S,7aS)-7a-methyl-1,5-dioxo-octahydro-1H-inden-4-yl]propanoyl-CoA <-> 5-hydroxy-3-[(3aS,4S,5R,7aS)-7a-methyl-1,5-dioxo-octahydro-1H-inden-4-yl]propanoyl-CoA + NADP(+) in the intracellular. MNXR22342_i (EC 1.1.1.145), no gene assigned.
- H(+) + a 3-oxo-cis-Δ9-hexadecenoyl-[acp] + NADPH <-> a 3R-hydroxy cis Δ9-hexadecenoyl-[acp] + NADP(+) in the intracellular. MNXR20969_i (EC 1.1.1.100), no gene assigned.
- a 3R-hydroxy cis Δ9-hexadecenoyl-[acp] <-> a trans-Δ3-cis-Δ9-hexadecenoyl-[acp] + H2O in the intracellular. MNXR20970_i (EC 4.2.1.59), no gene assigned.
- H(+) + a trans-Δ3-cis-Δ9-hexadecenoyl-[acp] + NADPH <-> NADP(+) + a palmitoleoyl-[acp] in the intracellular. MNXR20971_i (EC 1.3.1.10), no gene assigned.
- (KDO)2-(palmitoleoyl)-lipid IVA + holo-[acyl-carrier protein] <-> a palmitoleoyl-[acp] + (KDO)2-lipid IVA in the intracellular. MNXR37224_i (EC 2.3.1.-), no gene assigned.
- H(+) + NADPH + a 3-oxoacyl-[acp] <-> NADP(+) + a (3R)-3-hydroxyacyl-[acyl-carrier protein] in the intracellular. MNXR19616_i (EC 1.1.1.100), no gene assigned.
- H2O + a trans-2-enoyl-[acyl-carrier protein] <-> a (3R)-3-hydroxyacyl-[acyl-carrier protein] in the intracellular. MNXR19611_i (EC 4.2.1.59), no gene assigned.
- H(+) + a trans-2-enoyl-[acyl-carrier protein] + NADPH <-> NADP(+) + a 2,3,4-saturated fatty acyl-[acp] in the intracellular. MNXR20331_i (EC 1.3.1.10), no gene assigned.
- H(+) + NADH(2-) + a trans-2-enoyl-[acyl-carrier protein] <-> a 2,3,4-saturated fatty acyl-[acp] + NAD(+) in the intracellular. MNXR20330_i (EC 1.3.1.9), no gene assigned.
- a 1,2-diacylglycerol-3-phosphate + holo-[acyl-carrier protein] <-> 1-acyl-sn-glycerol 3-phosphate + a 2,3,4-saturated fatty acyl-[acp] in the intracellular. MNXR63931_i (EC 2.3.1.51), encoded by MetaCyc_GHWT_1813_MONOMER.
- a 1,2-diacylglycerol-3-phosphate + holo-[acyl-carrier protein] <-> 1-acyl-sn-glycerol 3-phosphate + acyl-[acyl-carrier protein] in the intracellular. acyl-ACP:1-acyl-sn-glycerol-3-phosphate 2-O-acyltransferase (EC 2.3.1.51), encoded by MetaCyc_GHWT_1813_MONOMER.
- sn-glycerol 3-phosphate(2-) + acyl-[acyl-carrier protein] <-> 1-acyl-sn-glycerol 3-phosphate + holo-[acyl-carrier protein] in the intracellular. acyl-ACP:sn-glycerol-3-phosphate 1-O-acyltransferase (EC 2.3.1.15), encoded by MetaCyc_GHWT_731_MONOMER.
- 1-palmitoyl-sn-glycerol 3-phosphate + a palmitoyl-[acp] <-> dipalmitoyl phosphatidate + holo-[acyl-carrier protein] in the intracellular. MNXR38007_i (EC 2.3.1.51), encoded by MetaCyc_GHWT_1813_MONOMER.
- H(+) + cis-vaccenate + holo-[acyl-carrier protein] <-> a cis-vaccenoyl-[acp] + H2O in the intracellular. MNXR37890_i (EC 3.1.2.14), no gene assigned.
- H(+) + a cis-vaccen-2-enoyl-[acp] + NADPH <-> a cis-vaccenoyl-[acp] + NADP(+) in the intracellular. MNXR23894_i, no gene assigned.
- H(+) + a 3-oxo-stearoyl-[acp] + NADPH <-> a (R)-3-hydroxystearoyl-[acp] + NADP(+) in the intracellular. MNXR23932_i (EC 1.1.1.100), no gene assigned.
- a trans-octadec-2-enoyl-[acp] + H2O <-> a (R)-3-hydroxystearoyl-[acp] in the intracellular. MNXR23933_i (EC 4.2.1.59), no gene assigned.
- H(+) + [protein]-disulfide + NADPH <-> [protein]-dithiol + NADP(+) in the intracellular. protein-dithiol:NADP+ oxidoreductase (EC 1.8.1.8), encoded by MetaCyc_GHWT_1158_MONOMER.
- H(+) + (S)-2-hydroxy-2-ethyl-3-oxobutanoate + NADPH <-> (2R,3R)-2,3-dihydroxy-3-methylpentanoate + NADP(+) in the intracellular. MNXR3146_i (EC 1.1.1.86), encoded by MetaCyc_GHWT_1873_MONOMER.
- H(+) + beta-D-glucose 6-phosphate(2-) + NADPH <-> NADP(+) + D-sorbitol-6-phosphate in the intracellular. MNXR37010_i (EC 1.1.1.200), encoded by MetaCyc_GHWT_1120_MONOMER.
- H(+) + oxalatosuccinate(3-) + NADPH <-> D-threo-isocitrate(3-) + NADP(+) in the intracellular. MNXR5632_i (EC 1.1.1.-, 1.1.1.42), encoded by MetaCyc_GHWT_1844_MONOMER.
- D-threo-isocitrate(3-) <-> succinate(2-) + glyoxylate in the intracellular. MNXR3074_i (EC 4.1.3.1), no gene assigned.
- H(+) + 2-iminoacetate + H2O <-> NH4(+) + glyoxylate in the intracellular. MNXR62931_i (EC 1.4.3.19), no gene assigned.
- 7 H(+) + nitrite + 6 a reduced c-type cytochrome <-> NH4(+) + 2 H2O + 6 ferricytochrome c in the intracellular. MNXR61471_i (EC 1.7.2.2), no gene assigned.
- H2O + 2 ferricytochrome c + trimethylamine <-> 2 H(+) + 2 a reduced c-type cytochrome + trimethylamine N-oxide in the intracellular. MNXR61472_i (EC 1.7.2.3), encoded by MetaCyc_GHWT_1310_MONOMER.
- H2O + trimethylamine + NAD(+) <-> 2 H(+) + NADH(2-) + trimethylamine N-oxide in the intracellular. NADH:trimethylamine-N-oxide oxidoreductase (EC 1.6.6.9, 1.7.2.3), encoded by MetaCyc_GHWT_1875_MONOMER.
- H(+) + NADH(2-) + a trans-octadec-2-enoyl-[acp] <-> a stearoyl-[acp] + NAD(+) in the intracellular. MNXR23934_i (EC 1.3.1.9), no gene assigned.
- H2O + fluoroacetaldehyde + NAD(+) <-> 2 H(+) + NADH(2-) + fluoroacetate in the intracellular. fluoroacetaldehyde:NAD+ oxidoreductase (EC 1.2.1.69), no gene assigned.
- H(+) + NADH(2-) + 2D-2,3,5/4,6-pentahydroxycyclohexanone <-> myo-inositol + NAD(+) in the intracellular. MNXR37199_i (EC 1.1.1.18), encoded by MetaCyc_GHWT_445_MONOMER.
- H2O + myo-inositol monophosphate <-> myo-inositol + phosphate in the intracellular. MNXR37344_i (EC 3.1.3.25), encoded by MetaCyc_GHWT_157_MONOMER.
- H2O + 1D-myo-inositol 6-phosphate(2-) <-> myo-inositol + phosphate in the intracellular. MNXR58022_i (EC 3.1.3.25), no gene assigned.
- myo-inositol + phosphate <-> 1D-myo-inositol (5)-monophosphate + H2O in the intracellular. MNXR62244_i (EC 3.1.3.25), no gene assigned.
- H2O + 1D-myo-inositol (2) monophosphate <-> myo-inositol + phosphate in the intracellular. MNXR63326_i, no gene assigned.
- H2O + NAD(+) + a primary alcohol <-> H(+) + NADH(2-) + alkyl hydroperoxide in the intracellular. MNXR62107_i (EC 1.8.1.-), encoded by MetaCyc_GHWT_1060_MONOMER.
- [protein]-disulfide + H2O + a primary alcohol <-> alkyl hydroperoxide + 2 peptidyl-cysteine in the intracellular. MNXR61450_i (EC 1.11.1.15), encoded by MetaCyc_GHWT_1972_MONOMER.
- thioredoxin + alkyl hydroperoxide <-> thioredoxin disulfide + H2O + a primary alcohol in the intracellular. MNXR63926_i (EC 1.11.1.15), encoded by MetaCyc_GHWT_1819_MONOMER or MetaCyc_GHWT_1972_MONOMER.
- a primary alcohol + 2 an oxidized cytochrome c550 <-> aldehyde + 2 a reduced cytochrome c550 in the intracellular. MNXR37387_i (EC 1.1.2.8), encoded by MetaCyc_GHWT_1767_MONOMER or MetaCyc_GHWT_1784_MONOMER or MetaCyc_GHWT_1958_MONOMER.
- a primary alcohol + an oxidized azurin <-> aldehyde + a reduced azurin in the intracellular. alcohol:azurin oxidoreductase (EC 1.1.9.1), encoded by MetaCyc_GHWT_1767_MONOMER or MetaCyc_GHWT_1784_MONOMER or MetaCyc_GHWT_1958_MONOMER.
- 2 an oxidized cytochrome cL + a primary alcohol <-> 2 a reduced cytochrome cL + aldehyde in the intracellular. MNXR37386_i (EC 1.1.2.7), encoded by MetaCyc_GHWT_1767_MONOMER or MetaCyc_GHWT_1784_MONOMER or MetaCyc_GHWT_1958_MONOMER.
- H(+) + aldehyde + NADPH <-> NADP(+) + a primary alcohol in the intracellular. primary_alcohol:NADP+ oxidoreductase (EC 1.1.1.2, 1.1.1.71), encoded by MetaCyc_GHWT_1767_MONOMER or MetaCyc_GHWT_1784_MONOMER or MetaCyc_GHWT_1958_MONOMER.
- acceptor beta-D-glucuronoside + H2O <-> a primary alcohol + D-glucuronate in the intracellular. MNXR61891_i (EC 3.2.1.31), encoded by MetaCyc_GHWT_295_MONOMER.
- H2O + glycerol 1-phosphodiester <-> H(+) + sn-glycerol 3-phosphate(2-) + a primary alcohol in the intracellular. Glycerophosphodiester glycerophosphohydrolase (EC 3.1.4.46), encoded by MetaCyc_GHWT_1802_MONOMER.
- H2O + alpha-L-fucoside <-> L-fucose + a primary alcohol in the intracellular. alpha-L-fucoside fucohydrolase (EC 3.2.1.51), encoded by MetaCyc_GHWT_769_MONOMER.
- a primary alcohol + phosphate <-> phosphate monoester (0) + H2O in the intracellular. phosphate-monoester phosphohydrolase (EC 3.1.3.1, 3.1.3.2), encoded by MetaCyc_GHWT_1421_MONOMER or MetaCyc_GHWT_133_MONOMER or MetaCyc_GHWT_716_MONOMER.
- Ubiquinone-8 + sn-glycerol 3-phosphate(2-) <-> ubiquinol-8 + glycerone phosphate in the intracellular. MNXR55516_i (EC 1.1.5.3, 1.1.99.5), encoded by MetaCyc_GHWT_1798_MONOMER or MetaCyc_GHWT_1800_MONOMER or MetaCyc_GHWT_1799_MONOMER.
- fluoroacetaldehyde + glycerone phosphate <-> 5-fluoro-5-deoxy-d-ribulose-1-phosphate in the intracellular. MNXR21689_i, no gene assigned.
- 5-fluoro-5-deoxy-D-ribose-1-phosphate <-> 5-fluoro-5-deoxy-d-ribulose-1-phosphate in the intracellular. MNXR21688_i (EC 5.3.1.-), no gene assigned.
- glycerone phosphate + an electron-transfer-related quinol <-> an electron-transfer-related quinone + sn-glycerol 3-phosphate(2-) in the intracellular. MNXR49865_i (EC 1.1.5.3), encoded by MetaCyc_GHWT_1798_MONOMER or MetaCyc_GHWT_1800_MONOMER or MetaCyc_GHWT_1799_MONOMER.
- pyruvate + an electron-transfer-related quinol <-> an electron-transfer-related quinone + (R)-lactate in the intracellular. MNXR49244_i (EC 1.1.5.-), encoded by MetaCyc_GHWT_1287_MONOMER.
- sn-glycerol 1-phosphate(2-) + a diacylglycerol prolipoprotein <-> a prolipoprotein + sn-glycerol 3-phosphate(2-) in the intracellular. MNXR63856_i, encoded by MetaCyc_GHWT_400_MONOMER.
- a prolipoprotein + H2O <-> a cleaved lipoprotein signal peptide + lipoprotein in the intracellular. MNXR61799_i (EC 3.4.23.36), encoded by MetaCyc_GHWT_51_MONOMER.
- hexadecanedioyl-CoA: C37H60N7O19P3S + sn-glycerol 3-phosphate(2-) <-> CoA + 1-C16:0-DCA-2-LPA: C19H35O9P in the intracellular. RXN-13805, encoded by MetaCyc_GHWT_731_MONOMER.
- keto-D-fructuronate <-> D-glucuronate in the intracellular. MNXR61965_i (EC 5.3.1.12), encoded by MetaCyc_GHWT_419_MONOMER.
- 3 H(+) + NADP(+) + divinyl protochlorophyllide a <-> NADPH + 131-oxo-magnesium-protoporphyrin IX 13-monomethyl ester in the intracellular. MNXR37828_i (EC 1.14.13.-), no gene assigned.
- 3 H(+) + NADP(+) + 131-oxo-magnesium-protoporphyrin IX 13-monomethyl ester <-> NADPH + 131-hydroxy-magnesium-protoporphyrin IX 13-monomethyl ester in the intracellular. MNXR37827_i (EC 1.14.13.-), no gene assigned.
- H2O + NADPH + magnesium-protoporphyrin IX 13-monomethyl ester <-> 3 H(+) + NADP(+) + 131-hydroxy-magnesium-protoporphyrin IX 13-monomethyl ester in the intracellular. MNXR52397_i (EC 1.14.13.-), no gene assigned.
- H(+) + a 3-oxo-cis-vaccenoyl-[acp] + NADPH <-> a (R)-3-hydroxy-cis-vaccenoyl-[acp] + NADP(+) in the intracellular. MNXR23892_i (EC 1.1.1.100), no gene assigned.
- a (R)-3-hydroxy-cis-vaccenoyl-[acp] <-> a cis-vaccen-2-enoyl-[acp] + H2O in the intracellular. MNXR23893_i (EC 4.2.1.59), no gene assigned.
- H(+) + NADPH + succinyl-CoA <-> CoA + 4-oxobutanoate + NADP(+) in the intracellular. MNXR63636_i (EC 1.2.1.76), encoded by MetaCyc_GHWT_753_MONOMER.
- H(+) + NADPH + 5-dehydro-D-gluconate <-> L-idonate + NADP(+) in the intracellular. MNXR6719_i (EC 1.1.1.128, 1.1.1.264), encoded by MetaCyc_GHWT_724_MONOMER.
- H(+) + NADH(2-) + 5-dehydro-D-gluconate <-> L-idonate + NAD(+) in the intracellular. MNXR21918_i (EC 1.1.1.264, 1.1.1.n8), no gene assigned.
- H(+) + NADH(2-) + a [glycine-cleavage complex H protein] N6-lipoyl-L-lysine <-> a [glycine-cleavage complex H protein] N6-dihydrolipoyl-L-lysine + NAD(+) in the intracellular. MNXR23378_i (EC 1.8.1.4), encoded by MetaCyc_GHWT_1048_MONOMER.
- a [glycine-cleavage complex H protein] N6-aminomethyldihydrolipoyl-L-lysine + (6S)-5,6,7,8-tetrahydrofolate <-> a [glycine-cleavage complex H protein] N6-dihydrolipoyl-L-lysine + NH4(+) + (6R)-5,10-methylenetetrahydrofolate in the intracellular. MNXR20390_i (EC 2.1.2.10), encoded by MetaCyc_GHWT_334_MONOMER.
- H(+) + NH4(+) <-> NH4(+) in the intracellular. MNXR24226_i, no gene assigned.
- 4 H(+) + H2O + 4 porphobilinogen(1-) <-> 4 H(+) + 4 NH4(+) + hydroxymethylbilane in the intracellular. MNXR37222_i (EC 2.5.1.61), encoded by MetaCyc_GHWT_1981_MONOMER.